iSR432 (desmondlun/MOST), a genome-scale metabolic model of an organism or community that the file does not name: subsystems with one or two reactions

Miscellaneous
1. carboxylicaciddissociation (H2CO3D), EC 4.2.1.1
   CO2 + H2O <-> Carbonic acid  (cytosol)
2. carboxylicaciddissociation (H2CO3D2)
   H+ + Bicarbonate <-> Carbonic acid  (cytosol)

Glyoxylate Metabolism
1. glyceratekinase (GLYCK), EC 2.7.1.31
   ATP C10H12N5O13P3 + (R)-Glycerate -> 3-Phospho-D-glycerate + ADP C10H12N5O10P2 + H+  (cytosol)

Aminosugars Metabolism
1. beta-N-acetylhexosaminidase (CHTBNASE), EC 3.2.1.52
   ctobiose + H2O -> 2 N-Acetyl-D-glucosamine  (cytosol)

ROS Detoxification
1. superoxidedismutase (SPODM), EC 1.15.1.1
   2 H+ + 2 Superoxide anion -> Hydrogen peroxide + O2  (cytosol)

Fructose and Mannose Metabolism
1. D-sorbitoldehydrogenase(R) (SBTD_Dr), EC 1.1.1.14
   Nicotinamide adenine dinucleotide + sbt-D <-> D-Fructose + H+ + Nicotinamide adenine dinucleotide - reduced  (cytosol)
2. mannose-6-phosphateisomerase (MAN6PI), EC 5.3.1.8
   D-Mannose 6-phosphate <-> D-Fructose 6-phosphate  (cytosol)

Glutamine Metabolism
1. Glutamyl-tRNAsynthetase (GLUTRS), EC 6.1.1, 6.1.1.17, 6.1.1.24
   ATP C10H12N5O13P3 + glu-L + TRNA (Glu) -> AMP C10H12N5O7P + L-Glutamyl-tRNA(Glu) + Diphosphate  (cytosol)
2. Glutaminyl-tRNAsynthetase (GLNTRS), EC 6.1.1.18
   ATP C10H12N5O13P3 + gln-L + TRNA(Gln) -> AMP C10H12N5O7P + L-Glutaminyl-tRNA(Gln) + Diphosphate  (cytosol)

Carbohydrate Metabolism
1. undecaprenolkinase(reversible) (UDCPKr), EC 2.7.1.66
   ATP C10H12N5O13P3 + Undecaprenol <-> ADP C10H12N5O10P2 + H+ + Undecaprenyl phosphate  (cytosol)
2. N-acetylglucosamine-6-phosphatedeacetylase(reversible) (AGDC_r), EC 3.5.1.25
   N-Acetyl-D-glucosamine 6-phosphate + H2O <-> Acetate + D-Glucosamine 6-phosphate  (cytosol)

Phenylalanine metabolism
1. phenylacetate-CoAligase (PACCOAL), EC 6.2.1.30
   ATP C10H12N5O13P3 + Coenzyme A + Phenylacetic acid -> AMP C10H12N5O7P + Phenylacetyl-CoA + Diphosphate  (cytosol)

Cys Biosynthesis
1. O-succinylhomoserinelyasereversible (SHSL1r), EC 2.5.1.48
   cys-L + O-Succinyl-L-homoserine <-> cyst-L + H+ + Succinate  (cytosol)

Glyoxylate Biosynthesis 7
1. _2-dehydro-3-deoxy-phosphogluconatealdolase (DDPGA), EC 4.1.1.3
   4 Hydroxy 2 oxoglutarate C5H4O6 <-> Glyoxylate + Pyruvate  (cytosol)

N - others
1. dCTPdeaminase (DCTPD2), EC 3.5.4.13
   CTP C9H12N3O14P3 + H+ + H2O -> Ammonium + UTP C9H11N2O15P3  (cytosol)

Sterol Biosynthesis
1. isopentenyl-diphosphateD-isomerase (IPDDI), EC 5.3.3.2
   Isopentenyl diphosphate <-> Dimethylallyl diphosphate  (cytosol)

NAD Metabolism
1. nicotinamide-nucleotideadenylyltransferase (NMNATr), EC 2.7.7.18
   ATP C10H12N5O13P3 + H+ + NMN C11H14N2O8P <-> Nicotinamide adenine dinucleotide + Diphosphate  (cytosol)
2. purine-nucleosidephosphorylase (PNP), EC 2.4.2.1
   Phosphate + N Ribosylnicotinamide C11H15N2O5 <-> H+ + Nicotinamide + Alpha-D-Ribose 1-phosphate  (cytosol)

Citric Acid Cycle
1. malatedehydrogenase (MDH), EC 1.1.1.37
   mal-L + Nicotinamide adenine dinucleotide <-> H+ + Nicotinamide adenine dinucleotide - reduced + Oxaloacetate  (cytosol)

BiomassObjective
1. BiomassRxn (biomass_target)
   0.257981 ala-L + 0.176597 arg-L + 0.218152 asn-L + 0.230279 asp-L + 0.0473897 cys-L + 0.308172 glu-L + 0.103857 gln-L + 0.270219 Glycine + 0.0577859 his-L + 0.343143 ile-L + 0.350015 leu-L + 0.327414 lys-L + 0.101532 met-L + 0.171392 phe-L + 0.137139 pro-L + 0.244439 ser-L + 0.203966 thr-L + 0.03584 trp-L + 0.170935 tyr-L + 0.287641 val-L + 0.0173667 DATP C10H12N5O12P3 + 0.00956675 DCTP C9H12N3O13P3 + 0.00956675 DGTP C10H12N5O13P3 + 0.0173667 DTTP C10H13N2O14P3 + 0.0085628 m12dg_CT + 0.0110441 d12dg_CT + 0.00663106 t12dg_CT + 0.000458142 cdlp_CT + 0.017672 pgly_CT + 0.00217459 lysylpgly_CT + 0.0562227 psetha_CT + 0.000683646 lipo1_24_CT + 0.000612248 lipo2_24_CT + 0.00181609 lipo3_24_CT + 0.00146749 lipo4_24_CT + 0.101806 peptido_CT + 0.00361829 gtca1_45_CT + 0.00234387 gtca2_45_CT + 0.00181643 gtca3_45_CT + 0.00311982 tcam_CT + 0.7063 Potassium + 0.1017 Magnesium + 0.0034 Iron (Fe3+) + 0.0032 Calcium + 0.0009 Diphosphate + 0.0162 Nicotinamide adenine dinucleotide + 0.0047 AMP C10H12N5O7P + 0.001 CMP C9H12N3O8P + 0.0009 Nicotinamide adenine dinucleotide phosphate + 0.0005 GMP C10H12N5O8P + 0.0003 CDP C9H12N3O11P2 + 0.0002 Nicotinamide adenine dinucleotide phosphate - reduced + 0.0002 GDP C10H12N5O11P2 + 0.0415 UTP C9H11N2O15P3 + 105.053 ATP C10H12N5O13P3 + 0.0394 CTP C9H12N3O14P3 + 0.0674 GTP C10H12N5O14P3 -> 105.053 Phosphate + 105.053 H+ + 105.051 ADP C10H12N5O10P2  (cytosol)

Histidine Metabolism
1. histidinedecarboxylase (HISDC), EC 4.1.1.22
   H+ + his-L -> CO2 + Histamine extracellular  (cytosol)
2. Histidyl-tRNAsynthetase (HISTRS), EC 6.1.1.21
   ATP C10H12N5O13P3 + his-L + TRNA(His) -> AMP C10H12N5O7P + L-Histidyl-tRNA(His) + Diphosphate  (cytosol)

Thiamine Metabolism
1. thiaminediphosphokinase (TMDPK), EC 2.7.6.2
   ATP C10H12N5O13P3 + Thiamin -> AMP C10H12N5O7P + H+ + Thiamine diphosphate  (cytosol)
2. thiamine-phosphatediphosphorylase (TMPPP), EC 2.5.1.3
   2-Methyl-4-amino-5-hydroxymethylpyrimidine diphosphate + 4-Methyl-5-(2-phosphoethyl)-thiazole + H+ -> Diphosphate + Thiamin monophosphate  (cytosol)

Methanogenesis
1. carbonmonoxidedehydrogenase/acetyl-CoAsynthase (CODHr), EC 1.2.99.2
   Acetyl-CoA + 2 Ferredoxin (oxidized) 2[4Fe-4S] + H2O + Tetrahydrosarcinapterin <-> CO2 + Coenzyme A + 2 Ferredoxin (reduced) 2[4Fe-4S] + 2 H+ + N5-methyl-tetrahydrosarcinapterin  (cytosol)
2. carbonmonoxidedehydrogenase/acetyl-CoAsynthase2 (CODH2), EC 1.2.99.2
   Carbon monoxide + 2 Ferredoxin (oxidized) 2[4Fe-4S] + H2O -> CO2 + 2 Ferredoxin (reduced) 2[4Fe-4S] + 2 H+  (cytosol)

Glycine, Serine, and Threonine Metabolism
1. serine-pyruvateaminotransferase(irreversible),peroxisomal (SPTi), EC 2.6.1.51
   Pyruvate + ser-L <-> ala-L + Hydroxypyruvate  (cytosol)

Others
1. amidase (AMID4), EC 3.5.1.4
   Acetamide + H2O -> Acetate + Ammonium  (cytosol)
2. amidase (AMID5), EC 3.5.1.4
   Acrylamide + H2O -> Acrylic acid + Ammonium  (cytosol)

Lipid and Cell Wall Metabolism
1. UDP-N-acetyl-D-glucosamine2-epimerase(Hydrolysis) (UAG2EMA), EC 5.1.3.14
   H2O + UDP-N-acetyl-D-glucosamine <-> N-Acetyl-D-mannosamine + H+ + UDP C9H11N2O12P2  (cytosol)
2. UDP-N-acetylglucosamine2-epimerase (UAG2E), EC 5.1.3.14
   UDP-N-acetyl-D-glucosamine <-> UDP-N-acetyl-D-mannosamine  (cytosol)

Glycolysis/Gluconeogenesis
1. phosphoenolpyruvatesynthase (PPS), EC 2.7.9.2
   ATP C10H12N5O13P3 + H2O + Pyruvate -> AMP C10H12N5O7P + 2 H+ + Phosphoenolpyruvate + Phosphate  (cytosol)
2. Phosphofructokinase (PFK_2), EC 2.7.1.11
   ATP C10H12N5O13P3 + tag6p-D -> ADP C10H12N5O10P2 + H+ + tagdp-D  (cytosol)

Biotin Metabolism
1. biotin-[acetyl-CoA-carboxylase]ligase (BACCL), EC 6.3.4.15
   ATP C10H12N5O13P3 + Biotin + H+ -> Biotinyl 5 AMP C20H27N7O9PS + Diphosphate  (cytosol)

Central Metabolism
1. pyruvatesynthase (POR3), EC 1.2.7.1
   2-Oxobutanoate + Coenzyme A + 2 Ferredoxin (oxidized) 2[4Fe-4S] <-> CO2 + 2 Ferredoxin (reduced) 2[4Fe-4S] + H+ + Propanoyl-CoA  (cytosol)

Porphyrin and Chlorophyll Metabolism
1. uroporphyrinogenmethyltransferase (UPP3MT), EC 2.1.1.107
   2 S-Adenosyl-L-methionine + Uroporphyrinogen III -> 2 S-Adenosyl-L-homocysteine + Dihydrosirohydrochlorin + H+  (cytosol)

Pyruvate Metabolism
1. methylglyoxalsynthase (MGSA), EC 4.2.3.3
   Dihydroxyacetone phosphate -> Methylglyoxal + Phosphate  (cytosol)

Pyridoxine Metabolism
1. O-Phospho-4-hydroxy-L-threonine:2-oxoglutarateaminotransferase (OHPBAT), EC 2.6.1.52
   glu-L + 2-Oxo-3-hydroxy-4-phosphobutanoate <-> 2-Oxoglutarate + O-Phospho-4-hydroxy-L-threonine  (cytosol)

Glyoxylate and Dicarboxylate Metabolism
1. Phosphoglycolatephosphatase (PGLYCP), EC 3.1.3.18
   2-Phosphoglycolate + H2O -> Glycolate C2H3O3 + Phosphate  (cytosol)

Anaplerotic reactions
1. malicenzyme(NAD) (ME1), EC 1.1.1.38
   mal-L + Nicotinamide adenine dinucleotide -> CO2 + Nicotinamide adenine dinucleotide - reduced + Pyruvate  (cytosol)

Pyrimidine Biosynthesis
1. uridinekinase(ATP:Uridine) (URIK1), EC 2.7.1.48
   ATP C10H12N5O13P3 + Uridine -> ADP C10H12N5O10P2 + H+ + UMP C9H11N2O9P  (cytosol)

Putative Transporters
1. xanthinetransportinviaprotonsymport (XANt2)
   H+ [extraorganism] + Xanthine [extraorganism] -> H+ [cytosol] + Xanthine [cytosol]

Other
1. nitrogenase (NIT_n1p4), EC 1.18.6.1
   32 ATP C10H12N5O13P3 + 8 Ferredoxin (reduced) 2[4Fe-4S] + 32 H2O + Nitrogen -> 32 ADP C10H12N5O10P2 + 8 Ferredoxin (oxidized) 2[4Fe-4S] + 6 H+ + Hydrogen + 2 Ammonium + 32 Phosphate  (cytosol)
2. ferredoxinhydrogenase (FDXHASE), EC 1.12.7.2
   2 Ferredoxin (reduced) 2[4Fe-4S] + 2 H+ <-> Hydrogen + 2 Ferredoxin (oxidized) 2[4Fe-4S]  (cytosol)

Glutamate metabolism
1. L-alaninetransaminase (ALATA_L), EC 2.6.1.2
   2-Oxoglutarate + ala-L <-> glu-L + Pyruvate  (cytosol)

Salvage Pathway
1. adeninephosphoribosyltransferase (ADPT), EC 2.4.2.7
   Adenine + 5-Phospho-alpha-D-ribose 1-diphosphate -> AMP C10H12N5O7P + Diphosphate  (cytosol)

Fatty Acid Metabolism
1. Malonyl-CoA-ACPtransacylase (MCOATA), EC 2.3.1.39
   ACP + Malonyl CoA C24H33N7O19P3S <-> Coenzyme A + Malonyl-[acyl-carrier protein]  (cytosol)

urea decomposition
1. urease (UREA), EC 3.5.1.5
   2 H+ + H2O + Urea CH4N2O -> CO2 + 2 Ammonium  (cytosol)